gamma-linolenate biosynthesis II (animals) in an organism or community that the file does not name
Subsystem of 382_genome (pavan-kumar-s/community_modelling), a genome-scale metabolic model of an organism or community that the file does not name. It holds 33 reactions and 1 gene.

reaction | equation | compartment | EC | gene rule | PMID
rxn00873_c0: Butanoate:CoA ligase (AMP-forming) | ATP + CoA + Butyrate → PPi + H+ + AMP + Butyryl-CoA | cytosol | 6.2.1.3 | NODE_1_369356_367674 | -
rxn00947_c0: Palmitate:CoA ligase (AMP-forming) | ATP + CoA + Palmitate → PPi + H+ + AMP + Palmitoyl-CoA | cytosol | 6.2.1.3 | NODE_1_369356_367674 | -
rxn05247_c0: FACOAL140(ISO) | ATP + CoA + fa1 → PPi + AMP + fa1coa | cytosol | 6.2.1.3 | NODE_1_369356_367674 | -
rxn05248_c0: FACOAL150(anteiso) | ATP + CoA + fa4 → PPi + AMP + fa4coa | cytosol | 6.2.1.3 | NODE_1_369356_367674 | -
rxn05249_c0: FACOAL150(ISO) | ATP + CoA + fa3 → PPi + AMP + fa3coa | cytosol | 6.2.1.3 | NODE_1_369356_367674 | -
rxn05250_c0: FACOAL160(ISO) | ATP + CoA + fa6 → PPi + AMP + fa6coa | cytosol | 6.2.1.3 | NODE_1_369356_367674 | -
rxn05251_c0: FACOAL170(anteiso) | ATP + CoA + fa12 → PPi + AMP + fa12coa | cytosol | 6.2.1.3 | NODE_1_369356_367674 | -
rxn05252_c0: FACOAL170(ISO) | ATP + CoA + fa11 → PPi + AMP + fa11coa | cytosol | 6.2.1.3 | NODE_1_369356_367674 | -
rxn05736_c0: acyl-coenzyme A ligase | ATP + CoA + Myristic acid → PPi + H+ + AMP + Myristoyl-CoA | cytosol | 6.2.1.3 | NODE_1_369356_367674 | -
rxn08448_c0: fatty-acid-CoA ligase (decanoate transport via vectoral Co-A coupling) | ATP [cytosol] + CoA [cytosol] + H+ [extracellular space] + Decanoate [extracellular space] → PPi [cytosol] + 2 H+ [cytosol] + AMP [cytosol] + Decanoyl-CoA [cytosol] | several | 6.2.1.3 | NODE_1_369356_367674 | -
rxn08449_c0: fatty-acid-CoA ligase (dodecanoate transport via vectoral Co-A coupling) | ATP [cytosol] + CoA [cytosol] + H+ [extracellular space] + ddca [extracellular space] → PPi [cytosol] + 2 H+ [cytosol] + AMP [cytosol] + Lauroyl-CoA [cytosol] | several | 6.2.1.3 | NODE_1_369356_367674 | -
rxn08450_c0: fatty-acid-CoA ligase (tetradecanoate transport via vectoral Co-A coupling) | ATP [cytosol] + CoA [cytosol] + H+ [extracellular space] + Myristic acid [extracellular space] → PPi [cytosol] + 2 H+ [cytosol] + AMP [cytosol] + Myristoyl-CoA [cytosol] | several | 6.2.1.3 | NODE_1_369356_367674 | -
rxn08451_c0: fatty-acid-CoA ligase (tetradecenoate transport via vectoral Co-A coupling) | ATP [cytosol] + CoA [cytosol] + H+ [extracellular space] + tetradecenoate [extracellular space] → PPi [cytosol] + H+ [cytosol] + AMP [cytosol] + Tetradecenoyl-CoA [cytosol] | several | 6.2.1.3 | NODE_1_369356_367674 | -
rxn08452_c0: fatty-acid-CoA ligase (hexadecanoate transport via vectoral Co-A coupling) | ATP [cytosol] + CoA [cytosol] + H+ [extracellular space] + Palmitate [extracellular space] → PPi [cytosol] + 2 H+ [cytosol] + AMP [cytosol] + Palmitoyl-CoA [cytosol] | several | 6.2.1.3 | NODE_1_369356_367674 | -
rxn08453_c0: fatty-acid-CoA ligase (hexadecenoate transport via vectoral Co-A coupling) | ATP [cytosol] + CoA [cytosol] + H+ [extracellular space] + hexadecenoate [extracellular space] → PPi [cytosol] + H+ [cytosol] + AMP [cytosol] + Hexadecenoyl-CoA [cytosol] | several | 6.2.1.3 | NODE_1_369356_367674 | -
rxn08454_c0: fatty-acid-CoA ligase (octadecanoate transport via vectoral Co-A coupling) | ATP [cytosol] + CoA [cytosol] + H+ [extracellular space] + ocdca [extracellular space] → PPi [cytosol] + 2 H+ [cytosol] + AMP [cytosol] + strcoa [cytosol] | several | 6.2.1.3 | NODE_1_369356_367674 | -
rxn08455_c0: fatty-acid-CoA ligase (octadecenoate transport via vectoral Co-A coupling) | ATP [cytosol] + CoA [cytosol] + H+ [extracellular space] + octadecenoate [extracellular space] → PPi [cytosol] + H+ [cytosol] + AMP [cytosol] + Octadecenoyl-CoA [cytosol] | several | 6.2.1.3 | NODE_1_369356_367674 | -
rxn08456_c0: fatty-acid-CoA ligase (hexanoate transport via vectoral Co-A coupling) | ATP [cytosol] + CoA [cytosol] + H+ [extracellular space] + Hexanoate [extracellular space] → PPi [cytosol] + 2 H+ [cytosol] + AMP [cytosol] + Hexanoyl-CoA [cytosol] | several | 6.2.1.3 | NODE_1_369356_367674 | -
rxn08457_c0: fatty-acid-CoA ligase (octanoate transport via vectoral Co-A coupling) | ATP [cytosol] + CoA [cytosol] + H+ [extracellular space] + octanoate [extracellular space] → PPi [cytosol] + 2 H+ [cytosol] + AMP [cytosol] + Octanoyl-CoA [cytosol] | several | 6.2.1.3 | NODE_1_369356_367674 | -
rxn09444_c0: octanoyl-CoA ligase | ATP + CoA + octanoate → PPi + H+ + AMP + Octanoyl-CoA | cytosol | 6.2.1.3 | NODE_1_369356_367674 | -
rxn09447_c0: fatty-acid--CoA ligase (octadecynoate) | ATP + CoA + octadecynoate → PPi + AMP + Octadecynoyl-CoA | cytosol | 6.2.1.3 | NODE_1_369356_367674 | -
rxn09449_c0: acyl-coenzyme A ligase | ATP + CoA + ocdca → PPi + H+ + AMP + strcoa | cytosol | 6.2.1.3 | NODE_1_369356_367674 | -
rxn09452_c0: acyl-coenzyme A ligase | ATP + CoA + ddca → PPi + H+ + AMP + Lauroyl-CoA | cytosol | 6.2.1.3 | NODE_1_369356_367674 | -
rxn09453_c0: fatty-acid--CoA ligase (decanoate), peroxisomal | ATP + CoA + Decanoate → PPi + H+ + AMP + Decanoyl-CoA | cytosol | 6.2.1.3 | NODE_1_369356_367674 | -
rxn10019_c0: fatty-acid--CoA ligase (Iso-C16:1) | ATP + CoA + Fatty acid (Iso-C16:1) ⇌ PPi + H+ + AMP + Iso-C16:1 CoA | cytosol | 6.2.1.3 | NODE_1_369356_367674 | -
rxn10020_c0: fatty-acid--CoA ligase (anteiso-C17:1) | ATP + CoA + Fatty acid (Anteiso-C17:1) ⇌ PPi + H+ + AMP + Anteiso-C17:1 CoA | cytosol | 6.2.1.3 | NODE_1_369356_367674 | -
rxn10021_c0: fatty-acid--CoA ligase (Iso-C17:1) | ATP + CoA + Fatty acid (Iso-C17:1) ⇌ PPi + H+ + AMP + Iso-C17:1 CoA | cytosol | 6.2.1.3 | NODE_1_369356_367674 | -
rxn10404_c0: fatty-acid--CoA ligase (Iso-C14:0) | ATP + CoA + fa1 → PPi + AMP + Iso-C14:0 CoA | cytosol | 6.2.1.3 | NODE_1_369356_367674 | -
rxn10405_c0: fatty-acid--CoA ligase (anteiso-C15:0) | ATP + CoA + fa4 → PPi + AMP + Anteiso-C15:0 CoA | cytosol | 6.2.1.3 | NODE_1_369356_367674 | -
rxn10406_c0: fatty-acid--CoA ligase (Iso-C15:0) | ATP + CoA + fa3 → PPi + AMP + Iso-C15:0 CoA | cytosol | 6.2.1.3 | NODE_1_369356_367674 | -
rxn10407_c0: fatty-acid--CoA ligase (Iso-C16:0) | ATP + CoA + fa6 → PPi + AMP + Iso-C16:0 CoA | cytosol | 6.2.1.3 | NODE_1_369356_367674 | -
rxn10409_c0: fatty-acid--CoA ligase (Iso-C17:0) | ATP + CoA + fa11 → PPi + AMP + Iso-C17:0 CoA | cytosol | 6.2.1.3 | NODE_1_369356_367674 | -
rxn12282_c0: acyl coa transferase (c18:1(c9)) | ATP + CoA + Oleate → PPi + H+ + AMP + cis-octadec-9-enoyl-coa | cytosol | 6.2.1.3 | NODE_1_369356_367674 | -